Nitrogen metabolism in Rothia mucilaginosa DY-18
Subsystem of KBase model GCF_000011025.1, a genome-scale metabolic model of Rothia mucilaginosa DY-18. It holds 6 reactions and 4 genes.
The model file names no subsystems; reactions are grouped by the subsystem or pathway that their identifiers have in BiGG, VMH, KEGG or MetaCyc, so a group may be only a fragment of its pathway.

- H+ + H2CO3 <=> H2O + CO2 in the cytosol. carbonate hydro-lyase (carbon-dioxide-forming) (EC 4.2.1.1), encoded by RMDY18_RS07120.
- NADH + 2 O2 + 2 NO <=> NAD + H+ + 2 Nitrate in the cytosol. nitric oxide, NAD(P)H2:oxygen oxidoreductase (EC 1.14.12.17), encoded by RMDY18_RS07690.
- NADPH + 2 O2 + 2 NO <=> NADP + H+ + 2 Nitrate in the cytosol. nitric oxide, NADPH2:oxygen oxidoreductase (EC 1.14.12.17), encoded by RMDY18_RS07690.
- 2 H2O + NH3 + 6 Oxidizedferredoxin => 8 H+ + Nitrite + 6 Reducedferredoxin in the cytosol. Ammonia:ferredoxin oxidoreductase (EC 1.7.7.1), no gene assigned.
- 3 NADH + 5 H+ + Nitrite => 2 H2O + 3 NAD + NH3 in the cytosol. ammonium-hydroxide:NADP+ oxidoreductase (EC 1.6.6.-, 1.7.1.15, 1.7.1.4), encoded by RMDY18_RS03890 and RMDY18_RS03895.
- 3 NADPH + 5 H+ + Nitrite => 2 H2O + 3 NADP + NH3 in the cytosol. Nitrite reductase (NAD(P)H) (EC 1.7.1.4), encoded by RMDY18_RS03895 or RMDY18_RS03890.

Genes: RMDY18_RS03890, RMDY18_RS03895, RMDY18_RS07120, RMDY18_RS07690